A KEGG organism pathway
Organism: Helicobacter pylori India7 (Prokaryotes > Bacteria > Campylobacterota > Helicobacter)
Genes are placed on KEGG's reference pathway by orthology. The organism may not use every step.

[Interactions and regulation (reference wiring, genes placed by orthology)]
  HPIN_00510 [luxS] is linked to R-THMF (relation type not given).

[Genes]
  HPIN_00510: S-ribosylhomocysteinase [K07173; EC 4.4.1.21]
  HPIN_06760: anthranilate synthase component I [K01657; EC 4.1.3.27]
  HPIN_06755: anthranilate synthase component II [K01658; EC 4.1.3.27]
  HPIN_00640: phospho-2-dehydro-3-deoxyheptonate aldolase [K01626; EC 2.5.1.54]
  ribA (HPIN_02590): GTP cyclohydrolase II [K01497; EC 3.5.4.25]
  HPIN_07585: riboflavin biosynthesis protein (ribG) [K11752; EC 3.5.4.26, 1.1.1.193]
  HPIN_07870: putative inner membrane protein translocase component YidC [K03217]
  secE (HPIN_06340): preprotein translocase subunit SecE [K03073]
  secG (HPIN_06630): preprotein translocase subunit SecG [K03075]
  secY (HPIN_06850): preprotein translocase subunit SecY [K03076]
  yajC (HPIN_08185): preprotein translocase subunit YajC [K03210]
  HPIN_02670: preprotein translocase subunit SecA [K03070; EC 7.4.2.8]
  HPIN_02800: signal recognition particle receptor [K03110]
  HPIN_05730: signal recognition particle protein [K03106; EC 3.6.5.4]

This pathway is Quorum sensing - Helicobacter pylori India7.
KEGG pathway hpn02024
Class: Cellular Processes > Cellular community - prokaryotes
